Bacterial invasion of epithelial cells - Providencia stuartii ATCC 33672
KEGG pathway psx05100
Organism: Providencia stuartii ATCC 33672 (Prokaryotes > Bacteria > Enterobacteria > Providencia)
Genes are placed on KEGG's reference pathway by orthology. The organism may not use every step.
Class: Human Diseases > Infectious disease: bacterial

Genes
- DR96_1235: hypothetical protein [K13287]
- DR96_1233: secretion system effector C (SseC) like family protein [K13285]
- sopB (DR96_586): inositol phosphate phosphatase sopB [K13085; EC 3.1.3.78]
